61647.65 (emmamglass/ProbioticsAndWomensHealth), a genome-scale metabolic model of Pluralibacter gergoviae: subsystems with one or two reactions
The model file names no subsystems; reactions are grouped by the subsystem or pathway that their identifiers have in BiGG, VMH, KEGG or MetaCyc, so a group may be only a fragment of its pathway.
Gene identifiers with a prefix, such as pge:LG71_24955, appear to be sequence matches in KEGG and can belong to other species.

molybdenum cofactor biosynthesis
1. ATP:molybdopterin adenylyltransferase, EC 2.7.7.75
   Molybdopterin + ATP ⇌ 5'-O-{[({[(5aR,8R,9aR)-2-amino-4-oxo-6-sulfanyl-7-sulfido-3,5,5a,8,9a,10-hexahydro-4H-pyrano[3,2-g]pteridin-8-yl]methoxy}phosphinato)oxy]phosphinato}adenosine + PPi  (cytosol)
   Genes: pge:LG71_24955 or pge:LG71_20870 or rpne:NCTC8284_03738
2. Adenylyl-Molybdopterin:Molybdate Molybdate Transferase (Amp-Forming), EC 2.10.1.1
   Molybdate + 5'-O-{[({[(5aR,8R,9aR)-2-amino-4-oxo-6-sulfanyl-7-sulfido-3,5,5a,8,9a,10-hexahydro-4H-pyrano[3,2-g]pteridin-8-yl]methoxy}phosphinato)oxy]phosphinato}adenosine + H+ ⇌ Mo-molybdopterin + H2O + AMP  (cytosol)
   Genes: asr:WL1483_2535 or aai:AARI_04680 or ssal:SPISAL_00235 or lxl:KDY119_02433 or iva:Isova_2221 or stha:NCTC11429_03977 or pge:LG71_20490

glycerol degradation V
1. Phosphoenolpyruvate:glycerone phosphotransferase, EC 2.7.1.121
   Phosphoenolpyruvate + Glycerone → Pyruvate + Glycerone-phosphate  (cytosol)
   Genes: pge:LG71_13200 or tez:BKM78_11240 or mmed:Mame_02107 or pge:LG71_13195 or pge:LG71_13205 or frp:AX769_12110

Biosynthesis of ansamycins
1. 1-deoxy-1-imino-D-erythrose 4-phosphate synthase, EC 2.2.1.1
   Aminofructose 6-phosphate + ribose-5-phosphate ⇌ Iminoerythrose 4-phosphate + Sedoheptulose7-phosphate  (cytosol)
   Genes: pge:LG71_11245 or pge:LG71_08695 or pge:LG71_11805 or apv:Apar_0129 or pge:LG71_11810
2. rxn04447
   NAD + UDP-glucose ⇌ UDP-3-ketoglucose + NADH + H+  (cytosol)
   Genes: ag:CAE46940

gallate degradation II
1. Gallate:oxygen 3,4-oxidoreductase (decyclizing), EC 1.13.11.3
   Gallate + O2 → 2-Pyrone-4,6-dicarboxylate + H2O + H+  (cytosol)
   Genes: pge:LG71_17690 or pge:LG71_17695

acetyl-CoA fermentation to butanoate II
1. (S)-3-Hydroxybutanoyl-CoA:NADP+ oxidoreductase, EC 1.1.1.157, 1.1.1.36
   3-Hydroxybutanoyl-CoA + NADP ⇌ Acetoacetyl-CoA + NADPH + H+  (cytosol)
   Genes: pge:LG71_17825 or pge:LG71_14355

superpathway of (Kdo)2-lipid A biosynthesis
1. D-Arabinose-5-Phosphate Aldose-Ketose-Isomerase, EC 5.3.1.13
   D-Ribulose5-phosphate ⇌ D-Arabinose5-phosphate  (cytosol)
   Genes: pge:LG71_22090 or pge:LG71_01195 or liv:LIV_0407

pyruvate fermentation to acetate and lactate I
1. Pyruvate Dehydrogenase, EC 1.2.1.-, 1.2.1.M10, 1.2.4.1
   NAD + CoA + Pyruvate ⇌ NADH + CO2 + Acetyl-CoA  (cytosol)
   Genes: dor:Desor_4331 or vmo:VMUT_1161 or pge:LG71_24490 or pge:LG71_24500 or pge:LG71_24495

enterobacterial common antigen biosynthesis
1. Udp-N-Acetyl-D-Glucosamine:Undecaprenyl-Phosphate N-Acetyl-D-Glucosamine Phosphotransferase, EC 2.7.8.33
   UDP-N-acetylglucosamine + Undecaprenylphosphate ⇌ Undecaprenyl diphospho N-acetyl-glucosamine + UMP  (cytosol)
   Genes: gur:Gura_3046 or pge:LG71_04905

Steroid hormone biosynthesis
1. Estrone 3-sulfate sulfohydrolase, EC 3.1.6.1, 3.1.6.2
   Estrone 3-sulfate + H2O → Estrone + Sulfate + H+  (cytosol)
   Genes: vir:X953_15095 or pcay:FRD00_07775 or now:GBF35_41150 or gim:F1728_19830

Ethylbenzene degradation
1. R05506, EC 2.3.1.-, 2.3.1.16
   Benzoyl acetyl-CoA + CoA ⇌ Benzoyl-CoA + Acetyl-CoA  (cytosol)
   Genes: pge:LG71_05235 or pge:LG71_16100 or pge:LG71_11560

Steroid degradation
1. 3-Hydroxy-9,10-Secoandrosta-1,3,5(10)-Triene-9,17-Dione,Fmnh2:Oxygen Oxidoreductase, EC 1.14.14.12
   3-HSA + FMNH2 + O2 → FMN + 3,4-Dihydroxy-9,10-secoandrosta-1,3,5(10)-triene-9,17-dione + H2O  (cytosol)
   Genes: tbi:Tbis_1633
2. Androsta-1,4-Diene-3,17-Dione,Nadh:Oxygen Oxidoreductase (9Alpha-Hydroxylating), EC 1.14.13.142
   1,4-Androstadiene-3,17-dione + NADH + O2 + H+ → 9alpha-Hydroxyandrosta-1,4-diene-3,17-dione + H2O + NAD  (cytosol)
   Genes: cber:B5D82_11010 or svt:SVTN_35880

Naphthalene degradation
1. Alcohol:Nad+ Oxidoreductase, EC 1.1.1.1
   (2-Naphthyl)methanol + NAD ⇌ 2-Naphthaldehyde + NADH + H+  (cytosol)
   Genes: pge:LG71_16010 or ecle:ECNIH2_24470 or rle:pRL100135 or pge:LG71_17185 or pge:LG71_04580 or pca:Pcar_2506 or pge:LG71_15130 or hya:HY04AAS1_1631 or pge:LG71_09060 or pge:LG71_02165 or bul:BW21_1944
2. 1-Hydroxymethylnaphthalene:Nad+ Oxidoreductase, EC 1.1.1.1
   1-Naphthalenemethanol + NAD ⇌ 1-Naphthaldehyde + NADH + H+  (cytosol)
   Genes: pge:LG71_16010 or ecle:ECNIH2_24470 or rle:pRL100135 or pge:LG71_17185 or pge:LG71_04580 or pca:Pcar_2506 or pge:LG71_15130 or hya:HY04AAS1_1631 or pge:LG71_09060 or pge:LG71_02165 or bul:BW21_1944

Retinol metabolism
1. Retinol Dehydrogenase, EC 1.1.1.1, 1.1.1.105
   Retinol + NAD ⇌ Retinal + NADH + H+  (cytosol)
   Genes: pge:LG71_16010 or ecle:ECNIH2_24470 or rle:pRL100135 or pge:LG71_17185 or pge:LG71_04580 or pca:Pcar_2506 or hya:HY04AAS1_1631 or pge:LG71_09060

polymyxin resistance
1. 4-Deoxy-4-Formamido-L-Arabinose-Phosphoundecaprenol Amidohydrolase, EC 3.5.1.-
   Undecaprenyl phosphate alpha-L-Ara4FN + H2O ⇌ Undecaprenyl phosphate alpha-L-Ara4N + Formate  (cytosol)
   Genes: pge:LG71_17160

Styrene degradation
1. rxn03704, EC 1.13.11.2
   3-Vinylcatechol + O2 → 2-Hydroxy-6-oxoocta-2,4,7-trienoate + H+  (cytosol)
   Genes: pge:LG71_25465 or pge:LG71_12250 or rxy:Rxyl_1033 or ntp:CRH09_07875
2. Acrylamidase, EC 3.5.1.4
   Acrylamide + H2O → Acrylate + NH3  (cytosol)
   Genes: fri:FraEuI1c_4979 or lagg:B0E33_10030 or vei:Veis_0353

Atrazine degradation
1. 4-(Ethylamino)-2-Hydroxy-6-(Isopropylamino)-1,3,5-Triazine Ethylaminohydrolase, EC 3.5.4.43, 3.5.99.3
   Hydroxyatrazine + H2O + H+ ⇌ N-Isopropylammelide + Ethylamine  (cytosol)
   Genes: ag:AAC45138
2. 4-(Ethylamino)-2-Hydroxy-6-(Isopropylamino)-1,3,5-Triazine Ethylaminohydrolase, EC 3.5.99.3
   2-Chloro-4-hydroxy-6-amino-1,3,5-triazine + H2O ⇌ Ammelide + H+ + Cl-  (cytosol)
   Genes: ag:AAC45138

Glycosphingolipid biosynthesis - ganglio series
1. N-Acetyl-D-galactosaminyl-(N-acetylneuraminyl)-D-galactosyl-D- glucosylceramide N-acetylhexosaminohydrolase, EC 3.2.1.52
   GM2 + H2O ⇌ GM3 + N-Acetyl-beta-D-galactosamine  (cytosol)
   Genes: pge:LG71_00090 or gdj:Gdia_1396 or erm:EYR00_13265

base-degraded thiamine salvage
1. 4-amino-5-aminomethyl-2-methylpyrimidine aminohydrolase, EC 3.5.99.2
   NH3 + Toxopyrimidine → (4-amino-2-methylpyrimidin-5-yl)methanaminium + H2O + H+  (cytosol)
   Genes: pge:LG71_11395 or pge:LG71_09730

4-hydroxyphenylacetate degradation
1. 4-Hydroxy-2-Oxo-Heptandioate Succinate Semialdehyde-Lyase (Pyruvate-Forming), EC 4.1.2.-, 4.1.2.52
   4-Hydroxy-2-ketopimelate ⇌ Pyruvate + 4-Oxobutanoate  (cytosol)
   Genes: pge:LG71_25480

cyanate degradation
1. Carbonic acid hydro-lyase, EC 4.2.1.1
   H+ + H2CO3 ⇌ H2O + CO2  (cytosol)
   Genes: pge:LG71_03865 or pge:LG71_00660 or scn:Solca_1877 or azq:G3580_02265 or alg:AQULUS_11450 or thk:CCZ27_16710 or pge:LG71_24390 or sur:STAUR_2177

Biosynthesis of type II polyketide products
1. R09354
   Plicamycin → 4'-keto-mithramycin + 2 H+  (cytosol)
   Genes: ag:CAK50787
2. rxn04527
   (S)-DNPA + 2 H+ ⇌ 5-Deoxodihydrokalafungin  (cytosol)
   Genes: sdv:BN159_2506

S-methyl-5'-thioadenosine degradation III
1. S-Methyl-5'-Thioadenosine Amidohydrolase, EC 3.5.4.31
   H2O + H+ + 5-Methylthioadenosine ⇌ 5'-Deoxy-5'-methylthioinosine + NH3  (cytosol)
   Genes: barc:AOA65_0527

Penicillin and cephalosporin biosynthesis
1. N-(5-Amino-5-Carboxypentanoyl)-L-Cysteinyl-D-Valine Synthase, EC 6.3.2.26
   H2O + 3 ATP + L-Cysteine + L-Valine + L-2-Aminoadipate → ACV + 3 PPi + 3 AMP + 6 H+  (cytosol)
   Genes: aab:A4R43_03220
2. rxn03327, EC 1.21.3.1
   O2 + ACV → Isopenicillin N + 2 H2O  (cytosol)
   Genes: sclf:BB341_07795 or aab:A4R43_03225

Synthesis and degradation of ketone bodies
1. 3-Hydroxybutanoate:Nad+ Oxidoreductase, Glyoxysome, EC 1.1.1.30
   (R)-3-Hydroxybutanoate + NAD ⇌ NADH + H+ + Acetoacetate  (cytosol)
   Genes: pge:LG71_14365
2. Succinyl-Coa:Acetoacetate Coa-Transferase, EC 2.8.3.5
   Acetoacetate + Succinyl-CoA ⇌ Succinate + Acetoacetyl-CoA  (cytosol)
   Genes: pge:LG71_14340 or pge:LG71_14345

superpathway of seleno-compound metabolism
1. O3-Acetyl-L-serine acetate-lyase (adding hydrogen sulfide), EC 2.5.1.47
   O-Acetyl-L-serine + Selenide ⇌ Selenocysteine + Acetate  (cytosol)
   Genes: pfla:Pflav_073950 or pge:LG71_23090 or pge:LG71_11345

citrate lyase activation
1. Atp:3'-Dephospho-Coa 5-Triphosphoribosyltransferase, EC 2.4.2.52, 2.7.8.25
   ATP + Dephospho-CoA ⇌ 2'-(5''-triphosphoribosyl)-3'-dephospho-CoA + Adenine  (cytosol)
   Genes: auh:AWM75_07060 or pge:LG71_16280

Butirosin and neomycin biosynthesis
1. FMN reductase, EC 1.5.1.-, 1.5.1.29, 1.5.1.38
   NADPH + FMN + H+ ⇌ NADP + FMNH2  (cytosol)
   Genes: ana:alr4777 or pge:LG71_16540 or pge:LG71_19845 or ag:BAE07058
2. FMNH2:NAD+ oxidoreductase, EC 1.5.1.-, 1.5.1.29, 1.5.1.39
   NAD + FMNH2 ⇌ NADH + FMN + H+  (cytosol)
   Genes: pge:LG71_05190 or pge:LG71_25565 or ag:BAE07058

superpathway of cytosolic glycolysis (plants), pyruvate dehydrogenase and TCA cycle
1. 2-Oxoglutarate dehydrogenase complex, EC 1.2.1.M9, 1.2.4.2, 1.8.1.4
   NAD + CoA + 2-Oxoglutarate ⇌ NADH + CO2 + Succinyl-CoA  (cytosol)
   Genes: pge:LG71_21260 or pge:LG71_21265 or pge:LG71_24490

Tropane, piperidine and pyridine alkaloid biosynthesis
1. Primary-Amine Oxidase, EC 1.4.3.21
   N-Methylputrescine + O2 → 1-Methylpyrrolinium + NH3 + H2O2  (cytosol)
   Genes: pge:LG71_17870
2. Primary-Amine Oxidase, EC 1.4.3.21
   Cadaverine + H2O + O2 → 5-Aminopentanal + NH3 + H2O2  (cytosol)
   Genes: pge:LG71_17870

Carbon fixation pathways in prokaryotes
1. (3S)-citramalyl-CoA hydro-lyase (mesaconyl-C4-CoA-forming), EC 4.2.1.153
   (E)-3-carboxybut-2-enoyl-CoA + H2O ⇌ L-Citramalyl-CoA  (cytosol)
   Genes: pge:LG71_13515
2. Propanoyl-Coa:Nadp+ 2-Oxidoreductase, Nucleus, EC 1.3.1.-, 1.3.1.84
   NADP + Propionyl-CoA ⇌ NADPH + H+ + Acrylyl-CoA  (cytosol)
   Genes: ccx:COCOR_03605 or pge:LG71_01405

ribose phosphorylation
1. D-Ribose Pyranase, EC 5.-.-.-, 5.4.99.-, 5.4.99.62
   Ribose ⇌ beta-D-Ribofuranose  (cytosol)
   Genes: pge:LG71_04345

trehalose degradation I (low osmolarity)
1. R06113, EC 3.2.1.122, 3.2.1.93
   H2O + Trehalose 6-phosphate ⇌ beta-D-Glucose + beta-D-Glucose 6-phosphate  (cytosol)
   Genes: pge:LG71_00110

unsaturated, even numbered fatty acid beta-oxidation
1. Atech2, EC 4.2.1.119, 4.2.1.17, 4.2.1.55
   3-Hydroxybutanoyl-CoA ⇌ H2O + Crotonyl-CoA  (cytosol)
   Genes: pge:LG71_17835 or dex:HWD60_13890

Biosynthesis of siderophore group nonribosomal peptides
1. Isochorismate pyruvate-hydrolase, EC 3.3.2.1
   H2O + Isochorismate ⇌ 2,3-Dihydroxy-2,3-dihydrobenzoate + Pyruvate  (cytosol)
   Genes: pge:LG71_21960
2. (2S,3S)-2,3-dihydro-2,3-dihydroxybenzoate:NAD+ oxidoreductase, EC 1.3.1.28
   NAD + 2,3-Dihydroxy-2,3-dihydrobenzoate → 2,3-Dihydroxybenzoate + NADH + H+  (cytosol)
   Genes: pge:LG71_21955

lactose degradation II
1. 3-Ketolactose Hydrolase, EC 3.2.1.23
   3-Ketolactose + H2O ⇌ 3-Keto-beta-D-galactose + beta-D-Glucose  (cytosol)
   Genes: pge:LG71_08930 or lrs:PX52LOC_03356 or kpnk:BN49_2708 or pmw:B2K_29645

Kdo transfer to lipid IVA III (Chlamydia)
1. Cmp-3-Deoxy-D-Manno-Oct-2-Ulosonate:(Kdo)2-Lipid Iva 3-Deoxy-D-Manno-Oct-2-Ulosonate Transferase [(2->8) Glycosidic Bond-Forming], EC 2.4.99.14
   CMP-KDO + kdo2-lipid iva ⇌ Kdo3-lipid IVA + CMP + H+  (cytosol)
   Genes: hor:Hore_18890 or pge:LG71_03350 or hhl:Halha_2401

beta-alanine biosynthesis II
1. Propionate--Coa Ligase, EC 6.2.1.1, 6.2.1.17
   ATP + CoA + Propionate → PPi + AMP + H+ + Propionyl-CoA  (cytosol)
   Genes: lok:Loa_02491 or hyb:Q5W_03760 or pge:LG71_05880 or ebf:D782_1873

D-Arginine and D-ornithine metabolism
1. Ornithine Racemase, EC 5.1.1.10, 5.1.1.12, 5.1.1.9
   Ornithine ⇌ D-Ornithine  (cytosol)
   Genes: six:BSY16_5395

nylon-6 oligomer degradation
1. N-(6-Aminohexanoyl)-6-aminohexanoate amidohydrolase, EC 3.5.1.46
   N-(6-Aminohexanoyl)-6-aminohexanoate + H2O ⇌ 2 Epsilcapramine  (cytosol)
   Genes: arr:ARUE_c40930

Bisphenol degradation
1. 2,4'-dihydroxyacetophenone oxidoreductase (C-C-bond-cleaving), EC 1.13.11.41
   Resacetophenone + O2 → Formate + 2 H+ + 4-Hydroxybenzoate  (cytosol)
   Genes: pge:LG71_10110

Clavulanic acid biosynthesis
1. clavulanate:NADP+ oxidoreductase
   Clavulanate-9-aldehyde + NADPH + H+ ⇌ Clavulanate + NADP  (cytosol)
   Genes: svi:Svir_33490

iron reduction and absorption
1. RXN-9458.ce
   2 Fe2+ [extracellular] ⇌ 2 Fe2+ [cytosol]

L-lysine biosynthesis I
1. Dihydrodipicolinic Acid Synthase, EC 4.2.1.52
   Pyruvate + L-Aspartate4-semialdehyde → 2 H2O + H+ + Dihydrodipicolinate  (cytosol)

type IV lipoteichoic acid biosynthesis (S. pneumoniae)
1. choline transport via diffusion (extracellular to periplasm)
   Choline [extracellular] ⇌ Choline [cytosol]